A KEGG organism pathway
Organism: Phaeobacter inhibens 2.10 (Prokaryotes > Bacteria > Alphaproteobacteria > Phaeobacter)
Derived from the reference map by orthology, which does not show that the pathway is active here.

Genes:
- recJ (PGA2_c08370): single-stranded-DNA-specific exonuclease RecJ [K07462; EC 3.1.-.-]
- ssb (PGA2_c14020): single-stranded DNA-binding protein Ssb [K03111]
- recF (PGA2_c00030): DNA replication and repair protein RecF [K03629]
- recO (PGA2_c29800): DNA repair protein RecO [K03584]
- recR (PGA2_c28200): recombination protein RecR [K06187]
- recA (PGA2_c15150): protein RecA [K03553]
- polA (PGA2_c00910): DNA polymerase I [K02335; EC 2.7.7.7]
- ruvA (PGA2_c05420): holliday junction ATP-dependent DNA helicase RuvA [K03550]
- ruvB (PGA2_c05430): holliday junction ATP-dependent DNA helicase RuvB [K03551; EC 5.6.2.4]
- ruvC (PGA2_c05410): crossover junction endodeoxyribonuclease RuvC [K01159; EC 3.1.21.10]
- recG (PGA2_c14270): ATP-dependent DNA helicase RecG [K03655; EC 5.6.2.4]
- dnaE1 (PGA2_c26090): DNA polymerase III subunit alpha [K02337; EC 2.7.7.7]
- dnaN (PGA2_c00020): DNA polymerase III subunit beta [K02338; EC 2.7.7.7]
- dnaX (PGA2_c28170): DNA polymerase III subunit tau [K02343; EC 2.7.7.7]
- PGA2_c31680: DNA polymerase 3-like protein [K02340; EC 2.7.7.7]
- PGA2_c07780: hypothetical protein [K02341; EC 2.7.7.7]
- dnaQ (PGA2_c33370): DNA polymerase III subunit epsilon [K02342; EC 2.7.7.7]
- PGA2_c18500: putative DNA polymerase III chi subunit, holC [K02339; EC 2.7.7.7]
- priA (PGA2_c05350): primosomal protein N' [K04066; EC 5.6.2.4]

This pathway is Homologous recombination - Phaeobacter inhibens 2.10.
KEGG pathway pgl03440
Class: Genetic Information Processing > Replication and repair
